Cardiolipin Biosynthesis CL(18:4(6Z,9Z,12Z,15Z)/18:0/16:1(9Z)/16:0) (SMP0297557)

Organism: Mus musculus
Category: Metabolite Pathway / Metabolic

Description
Cardiolipin (CL) is an important component of the inner mitochondrial membrane where it constitutes about 20% of the total lipid composition. It is essential for the optimal function of numerous enzymes that are involved in mitochondrial energy metabolism (Wikipedia). Cardiolipin biosynthesis occurs mainly in the mitochondria, but there also exists an alternative synthesis route for CDP-diacylglycerol that takes place in the endoplasmic reticulum. This second route may supplement this pathway. All membrane-localized enzymes are coloured dark green in the image. First, dihydroxyacetone phosphate (or glycerone phosphate) from glycolysis is used by the cytosolic enzyme glycerol-3-phosphate dehydrogenase [NAD(+)] to synthesize sn-glycerol 3-phosphate. Second, the mitochondrial outer membrane enzyme glycerol-3-phosphate acyltransferase esterifies an acyl-group to the sn-1 position of sn-glycerol 3-phosphate to form 1-acyl-sn-glycerol 3-phosphate (lysophosphatidic acid or LPA). Third, the enzyme 1-acyl-sn-glycerol-3-phosphate acyltransferase converts LPA into phosphatidic acid (PA or 1,2-diacyl-sn-glycerol 3-phosphate) by esterifying an acyl-group to the sn-2 position of the glycerol backbone. PA is then transferred to the inner mitochondrial membrane to continue cardiolipin synthesis. Fourth, magnesium-dependent phosphatidate cytidylyltransferase catalyzes the conversion of PA into CDP-diacylglycerol. Fifth, CDP-diacylglycerol--glycerol-3-phosphate 3-phosphatidyltransferase synthesizes phosphatidylglycerophosphate (PGP). Sixth, phosphatidylglycerophosphatase and protein-tyrosine phosphatase dephosphorylates PGP to form phosphatidylglycerol (PG). Last, cardiolipin synthase catalyzes the synthesis of cardiolipin by transferring a phosphatidyl group from a second CDP-diacylglycerol to PG. It requires a divalent metal cation cofactor.

References
PMID 3027100, PMID 3755721, PMID 3015943, PMID 1721057, PMID 16682971, PMID 16141072